One subsystem of Path2Models BMID000000141362, a genome-scale metabolic model of Lactobacillus buchneri (strain NRRL B-30929): 19 reactions and 23 genes.
The model assigns no subsystems; reactions are grouped by the KEGG pathway of their KEGG reaction, so a group may be only a fragment of its pathway. Arrows are two-way because the pipeline did not curate directions.

- CoA + acetoacetyl-CoA(4-) <=> 2 acetyl-CoA(4-) in the intracellular. Acetyl-CoA:acetyl-CoA C-acetyltransferase (EC 2.3.1.16, 2.3.1.9), encoded by Lbuc_2067 or Lbuc_2177. KEGG R00238.
- H2O + acetyl-CoA(4-) + oxaloacetate <=> H(+) + CoA + citrate in the intracellular. acetyl-CoA:oxaloacetate C-acetyltransferase (thioester-hydrolysing) (EC 2.3.3.1, 2.3.3.3, 4.1.3.7), no gene assigned. KEGG R00351.
- H2O + cis-aconitate(3-) <=> citrate in the intracellular. citrate hydro-lyase (cis-aconitate-forming) (EC 4.2.1.3, 4.2.1.4), no gene assigned. KEGG R01325.
- H(+) + L-glutamine zwitterion + ADP + phosphate <=> NH4(+) + ATP + L-glutamate in the intracellular. L-Glutamate:ammonia ligase (ADP-forming) (EC 6.3.1.2), encoded by Lbuc_1159 or MetaCyc_GJNY_1209_MONOMER. KEGG R00253.
- glycine + (6S)-5,6,7,8-tetrahydrofolate + NAD(+) <=> NADH(2-) + CO(2) + NH4(+) + (6R)-5,10-methylenetetrahydrofolate in the intracellular. glycine synthase (EC 1.4.4.2, 1.8.1.4, 2.1.2.10), encoded by Lbuc_0417 or Lbuc_0420 or Lbuc_0874 or Lbuc_2069. KEGG R01221.
- formate + NAD(+) <=> NADH(2-) + CO(2) in the intracellular. Formate:NAD+ oxidoreductase (EC 1.2.1.2), encoded by Lbuc_0070 or MetaCyc_GJNY_71_MONOMER. KEGG R00519.
- H2O + glycolaldehyde + NAD(+) <=> 2 H(+) + NADH(2-) + glycolate in the intracellular. glycolaldehyde:NAD+ oxidoreductase (EC 1.2.1.21), encoded by Lbuc_0813 or MetaCyc_GJNY_858_MONOMER. KEGG R01333.
- H2O + 2-phosphonatoglycolate(3-) <=> glycolate + phosphate in the intracellular. 2-Phosphoglycolate phosphohydrolase (EC 3.1.3.18), encoded by Lbuc_0471. KEGG R01334.
- H(+) + NADPH + glyoxylate <=> glycolate + NADP(+) in the intracellular. glycolate:NADP+ oxidoreductase (EC 1.1.1.26, 1.1.1.79), encoded by MetaCyc_GJNY_1674_MONOMER. KEGG R00465.
- H(+) + NADH(2-) + glyoxylate <=> glycolate + NAD(+) in the intracellular. Glycolate:NAD+ oxidoreductase (EC 1.1.1.26, 1.1.1.29, 1.1.1.79), encoded by MetaCyc_GJNY_57_MONOMER or MetaCyc_GJNY_191_MONOMER or MetaCyc_GJNY_636_MONOMER. KEGG R00717.
- H(+) + NADH(2-) + 2-hydroxy-3-oxopropanoate <=> D-glycerate + NAD(+) in the intracellular. (R)-Glycerate:NAD+ oxidoreductase (EC 1.1.1.-, 1.1.1.60), no gene assigned. KEGG R01745.
- H(+) + 3-phospho-D-glycerate + ADP <=> D-glycerate + ATP in the intracellular. ATP:(R)-glycerate 3-phosphotransferase (EC 2.7.1.31), encoded by Lbuc_2364 or MetaCyc_GJNY_2445_MONOMER. KEGG R01514.
- H(+) + 2-hydroxy-3-oxopropanoate + NADPH <=> D-glycerate + NADP(+) in the intracellular. (R)-Glycerate:NADP+ oxidoreductase (EC 1.1.1.60), encoded by MetaCyc_GJNY_662_MONOMER. KEGG R01747.
- H(+) + NADH(2-) + oxaloacetate <=> NAD(+) + (S)-malate in the intracellular. (S)-malate:NAD+ oxidoreductase (EC 1.1.1.299, 1.1.1.37, 1.1.1.38), no gene assigned. KEGG R00342.
- (6R)-5,10-methylenetetrahydrofolate + H2O + glycine <=> L-serine + (6S)-5,6,7,8-tetrahydrofolate in the intracellular. 5,10-Methylenetetrahydrofolate:glycine hydroxymethyltransferase (EC 2.1.2.1), encoded by Lbuc_0858 or MetaCyc_GJNY_906_MONOMER. KEGG R00945.
- L-serine + glyoxylate <=> glycine + 3-hydroxypyruvate in the intracellular. L-Serine:glyoxylate aminotransferase (EC 2.6.1.45), encoded by Lbuc_0858. KEGG R00588.
- H2O + 10-formyltetrahydrofolate(2-) <=> H(+) + formate + (6S)-5,6,7,8-tetrahydrofolate in the intracellular. 10-Formyltetrahydrofolate amidohydrolase (EC 3.5.1.10), no gene assigned. KEGG R00944.
- pyruvate + glyoxylate <=> 4-hydroxy-2-oxoglutarate(2-) in the intracellular. 4-hydroxy-2-oxoglutarate glyoxylate-lyase (pyruvate-forming) (EC 4.1.1.3, 4.1.2.14, 4.1.3.16), encoded by Lbuc_0081. KEGG R00470.
- H2O + crotonoyl-CoA(4-) <=> (R)-3-hydroxybutanoyl-CoA(4-) in the intracellular. (3R)-3-Hydroxybutanoyl-CoA hydro-lyase (EC 1.1.1.36, 4.2.1.55), no gene assigned. KEGG R03027.

Subsystem: Glyoxylate and dicarboxylate metabolism